De Novo Triacylglycerol Biosynthesis TG(22:0/10:0/i-20:0) (PW143711)

Organism: Mus musculus
Category: Metabolic
Propagated by homology from PW036926

Description:
A triglyceride (TG, triacylglycerol, TAG, or triacylglyceride) is an ester derived from glycerol and three fatty acids. Triglycerides are the main constituents of body fat in humans and other animals, as well as vegetable fat. They are also present in the blood to enable the bidirectional transference of adipose fat and blood glucose from the liver, and are a major component of human skin oils. (Wikipedia) De novo biosynthesis of triglycerides is also known as the phosphatidic acid pathway, and it is mainly associated with the liver and adipose tissue. All membrane-localized enzymes are coloured dark green in the image. First, dihydroxyacetone phosphate (or glycerone phosphate) from glycolysis is used by the cytosolic enzyme glycerol-3-phosphate dehydrogenase [NAD(+)] to synthesize sn-glycerol 3-phosphate. Second, the mitochondrial outer membrane enzyme glycerol-3-phosphate acyltransferase esterifies an acyl-group to the sn-1 position of sn-glycerol 3-phosphate to form 1-acyl-sn-glycerol 3-phosphate (lysophosphatidic acid or LPA). The next three steps are localized to the endoplasmic reticulum membrane. The enzyme 1-acyl-sn-glycerol-3-phosphate acyltransferase converts LPA into phosphatidic acid (1,2-diacyl-sn-glycerol 3-phosphate) by esterifying an acyl-group to the sn-2 position of the glycerol backbone. Next, magnesium-dependent phosphatidate phosphatase catalyzes the conversion of phosphatidic acid into diacylglycerol. Last, the enzyme diacylglycerol O-acyltransferase synthesizes triacylglycerol from diacylglycerol and a fatty acyl-CoA.

Reactions among these elements:
1. Dihydroxyacetone phosphate + NADH => Glycerol 3-phosphate + NAD; enzyme: Glycerol-3-phosphate dehydrogenase [NAD(+)], cytoplasmic (Gpd1)
2. Docosanoyl-CoA + Glycerol 3-phosphate => Coenzyme A + LysoPA(22:0/0:0); enzyme: Glycerol-3-phosphate acyltransferase (Gpam)
3. LysoPA(22:0/0:0) + Decanoyl-CoA => Coenzyme A + PA(22:0/10:0); enzyme: 1-Acyl-sn-glycerol-3-phosphate acyltransferase (Agpat2)
4. PA(22:0/10:0) + Water => DG(22:0/10:0/0:0) + Phosphate; enzyme: Phosphatidate phosphatase (Lpin1)
5. DG(22:0/10:0/0:0) + Isoeicosanoyl-CoA => TG(22:0/10:0/i-20:0) + Coenzyme A; enzyme: Diacylglycerol O-acyltransferase

Proteins:
Glycerol-3-phosphate dehydrogenase [NAD(+)], cytoplasmic (Gpd1, P13707); Glycerol-3-phosphate dehydrogenase [NAD(+)], cytoplasmic (Gpd1, Q5DTS5); Glycerol-3-phosphate acyltransferase; 1-acyl-sn-glycerol-3-phosphate acyltransferase

Genes in the diagram:
Gpam, Agpat1, Lpin1, Dgat1

Metabolites:
Coenzyme A; Decanoyl-CoA; DG(22:0/10:0/0:0); Dihydroxyacetone phosphate; Docosanoyl-CoA; Glycerol 3-phosphate; Hydrogen Ion; Isoeicosanoyl-CoA; LysoPA(22:0/0:0); NAD; NADH; PA(22:0/10:0); Phosphate; TG(22:0/10:0/i-20:0); Water